One subsystem of EMBL GEMs Enterococcus cecorum SA3, a genome-scale metabolic model of Enterococcus cecorum SA3: 82 reactions and 8 genes.
The model file names no subsystems; reactions are grouped by the subsystem or pathway that their identifiers have in BiGG, VMH, KEGG or MetaCyc, so a group may be only a fragment of its pathway.

- 2-Acyl-sn-glycero-3-phosphoethanolamine (n-C16:0) + ATP + Hexadecanoate (n-C16:0) -> AMP + Phosphatidylethanolamine (dihexadecanoyl, n-C16:0) + Diphosphate in the cytosol. 2-acyl-glycerophospho-ethanolamine acyltransferase (n-C16:0) (EC 2.3.1.40), no gene assigned.
- Dodecanoyl-ACP (n-C12:0ACP) + H+ + Phosphate -> Acyl carrier protein + Dodecanoly-phosphate (n-C12:0) in the cytosol. Acyl-(acyl carrier protein):phosphate acyltransferase (C12:0), encoded by plsX.
- Dodecanoly-phosphate (n-C12:0) + Glycerol 3-phosphate -> 1-dodecanoyl-sn-glycerol 3-phosphate + H+ + Phosphate in the cytosol. Acyl-phosphate:glycerol-3-phosphate acyltransferase (C12:0), encoded by WP_060470493.1.
- 1-dodecanoyl-sn-glycerol 3-phosphate + Dodecanoyl-ACP (n-C12:0ACP) -> Acyl carrier protein + 1,2-didodecanoyl-sn-glycerol 3-phosphate in the cytosol. 1-tetradecanoyl-sn-glycerol 3-phosphate O-acyltransferase (n-C12:0) (EC 2.3.1.51), no gene assigned.
- CTP + H+ + 1,2-didodecanoyl-sn-glycerol 3-phosphate -> CDP-1,2-didodecanoylglycerol + Diphosphate in the cytosol. CDP-diacylglycerol synthetase (n-C12:0) (EC 2.7.7.41), encoded by WP_060470757.1.
- CDP-1,2-didodecanoylglycerol + Glycerol 3-phosphate -> CMP + H+ + Phosphatidylglycerophosphate (didodecanoyl, n-C12:0) in the cytosol. Phosphatidylglycerol synthase (n-C12:0) (EC 2.7.8.5), no gene assigned.
- CDP-1,2-didodecanoylglycerol + L-Serine -> CMP + H+ + Phosphatidylserine (didodecanoyl, n-C12:0) in the cytosol. Phosphatidylserine syntase (n-C12:0) (EC 2.7.8.8), no gene assigned.
- H+ + Phosphatidylserine (didodecanoyl, n-C12:0) -> CO2 + Phosphatidylethanolamine (didodecanoyl, n-C12:0) in the cytosol. Phosphatidylserine decarboxylase (n-C12:0) (EC 4.1.1.65), no gene assigned.
- H+ + Myristoyl-ACP (n-C14:0ACP) + Phosphate -> Acyl carrier protein + Tetradecanoyl-phosphate (n-C14:0) in the cytosol. Acyl-(acyl carrier protein):phosphate acyltransferase (C14:0), encoded by plsX.
- Glycerol 3-phosphate + Tetradecanoyl-phosphate (n-C14:0) -> 1-tetradecanoyl-sn-glycerol 3-phosphate + H+ + Phosphate in the cytosol. Acyl-phosphate:glycerol-3-phosphate acyltransferase (C14:0), encoded by WP_060470493.1.
- 1-tetradecanoyl-sn-glycerol 3-phosphate + Myristoyl-ACP (n-C14:0ACP) -> Acyl carrier protein + 1,2-ditetradecanoyl-sn-glycerol 3-phosphate in the cytosol. 1-tetradecanoyl-sn-glycerol 3-phosphate O-acyltransferase (n-C14:0) (EC 2.3.1.51), no gene assigned.
- CTP + H+ + 1,2-ditetradecanoyl-sn-glycerol 3-phosphate -> CDP-1,2-ditetradecanoylglycerol + Diphosphate in the cytosol. CDP-diacylglycerol synthetase (n-C14:0) (EC 2.7.7.41), encoded by WP_060470757.1.
- CDP-1,2-ditetradecanoylglycerol + Glycerol 3-phosphate -> CMP + H+ + Phosphatidylglycerophosphate (ditetradecanoyl, n-C14:0) in the cytosol. Phosphatidylglycerol synthase (n-C14:0), no gene assigned.
- CDP-1,2-ditetradecanoylglycerol + L-Serine -> CMP + H+ + Phosphatidylserine (ditetradecanoyl, n-C14:0) in the cytosol. Phosphatidylserine syntase (n-C14:0), no gene assigned.
- H+ + Phosphatidylserine (ditetradecanoyl, n-C14:0) -> CO2 + Phosphatidylethanolamine (ditetradecanoyl, n-C14:0) in the cytosol. Phosphatidylserine decarboxylase (n-C14:0), no gene assigned.
- H+ + Phosphate + Cis-tetradec-7-enoyl-[acyl-carrier protein] (n-C14:1) -> Acyl carrier protein + Tetradecanoyl-phosphate (n-C14:1) in the cytosol. Acyl-(acyl carrier protein):phosphate acyltransferase (C14:1), encoded by plsX.
- H2O + Tetradecanoyl-phosphate (n-C14:1) -> 2 H+ + Phosphate + Tetradecenoate (n-C14:1) in the cytosol. Acylphosphatase (C14:1), no gene assigned.
- 2-Acyl-sn-glycero-3-phosphoethanolamine (n-C14:1) + ATP + Tetradecenoate (n-C14:1) -> AMP + Phosphatidylethanolamine (ditetradec-7-enoyl, n-C14:1) + Diphosphate in the cytosol. 2-acyl-glycerophospho-ethanolamine acyltransferase (n-C14:1), no gene assigned.
- H+ + Palmitoyl-ACP (n-C16:0ACP) + Phosphate -> Acyl carrier protein + Hexadecanoyl-phosphate (n-C16:0) in the cytosol. Acyl-(acyl carrier protein):phosphate acyltransferase (C16:0), encoded by plsX.
- Glycerol 3-phosphate + Hexadecanoyl-phosphate (n-C16:0) -> 1-hexadecanoyl-sn-glycerol 3-phosphate + H+ + Phosphate in the cytosol. Acyl-phosphate:glycerol-3-phosphate acyltransferase (C16:0), encoded by WP_060470493.1.
- 1-hexadecanoyl-sn-glycerol 3-phosphate + Palmitoyl-ACP (n-C16:0ACP) -> Acyl carrier protein + 1,2-dihexadecanoyl-sn-glycerol 3-phosphate in the cytosol. 1-hexadecanoyl-sn-glycerol 3-phosphate O-acyltransferase (n-C16:0) (EC 2.3.1.51), no gene assigned.
- CTP + H+ + 1,2-dihexadecanoyl-sn-glycerol 3-phosphate -> CDP-1,2-dihexadecanoylglycerol + Diphosphate in the cytosol. CDP-diacylglycerol synthetase (n-C16:0) (EC 2.7.7.41), encoded by WP_060470757.1.
- CDP-1,2-dihexadecanoylglycerol + Myo-Inositol -> CMP + H+ + Phosphatidyl 1D myo inositol in the cytosol. CDPPT160, no gene assigned.
- CDP-1,2-dihexadecanoylglycerol + Glycerol 3-phosphate -> CMP + H+ + Phosphatidylglycerophosphate (dihexadecanoyl, n-C16:0) in the cytosol. Phosphatidylglycerol synthase (n-C16:0) (EC 2.7.8.5), no gene assigned.
- H+ + Cis-hexadec-9-enoyl-[acyl-carrier protein] (n-C16:1) + Phosphate -> Acyl carrier protein + Hexadecanoyl-phosphate (n-C16:1) in the cytosol. Acyl-(acyl carrier protein):phosphate acyltransferase (C16:1), encoded by plsX.
- H2O + Hexadecanoyl-phosphate (n-C16:1) -> 2 H+ + Hexadecenoate (n-C16:1) + Phosphate in the cytosol. Acylphosphatase (C16:1), no gene assigned.
- H+ + Octadecanoyl-ACP (n-C18:0ACP) + Phosphate -> Acyl carrier protein + Octadecanoyl-phosphate (n-C18:0) in the cytosol. Acyl-(acyl carrier protein):phosphate acyltransferase (C18:0), encoded by plsX.
- Glycerol 3-phosphate + Octadecanoyl-phosphate (n-C18:0) -> 1-octadecanoyl-sn-glycerol 3-phosphate + H+ + Phosphate in the cytosol. Acyl-phosphate:glycerol-3-phosphate acyltransferase (C18:0), encoded by WP_060470493.1.
- 1-octadecanoyl-sn-glycerol 3-phosphate + Octadecanoyl-ACP (n-C18:0ACP) -> Acyl carrier protein + 1,2-dioctadecanoyl-sn-glycerol 3-phosphate in the cytosol. 1-octadecanoyl-sn-glycerol 3-phosphate O-acyltransferase (n-C18:0) (EC 2.3.1.51), no gene assigned.
- CTP + H+ + 1,2-dioctadecanoyl-sn-glycerol 3-phosphate -> CDP-1,2-dioctadecanoylglycerol + Diphosphate in the cytosol. CDP-diacylglycerol synthetase (n-C18:0) (EC 2.7.7.41), encoded by WP_060470757.1.
- CDP-1,2-dioctadecanoylglycerol + L-Serine -> CMP + H+ + Phosphatidylserine (dioctadecanoyl, n-C18:0) in the cytosol. Phosphatidylserine syntase (n-C18:0) (EC 2.7.8.8), no gene assigned.
- H+ + Phosphatidylserine (dioctadecanoyl, n-C18:0) -> CO2 + Phosphatidylethanolamine (dioctadecanoyl, n-C18:0) in the cytosol. Phosphatidylserine decarboxylase (n-C18:0) (EC 4.1.1.65), no gene assigned.
- H2O + 1,2-dioctadecanoyl-sn-glycerol 3-phosphate -> 1,2-Diacyl-sn-glycerol (dioctadecanoyl, n-C18:0) + Phosphate in the cytosol. Phosphatidate phosphatase (n-C18:0), no gene assigned.
- 1,2-Diacyl-sn-glycerol (dioctadecanoyl, n-C18:0) + ATP -> ADP + H+ + 1,2-dioctadecanoyl-sn-glycerol 3-phosphate in the cytosol. Diacylglycerol kinase (n-C18:0), encoded by WP_060470350.1.
- H+ + Cis-octadec-11-enoyl-[acyl-carrier protein] (n-C18:1) + Phosphate -> Acyl carrier protein + Octadecanoyl-phosphate (n-C18:1) in the cytosol. Acyl-(acyl carrier protein):phosphate acyltransferase (C18:1), encoded by plsX.
- Glycerol 3-phosphate + Octadecanoyl-phosphate (n-C18:1) -> 1-octadec-11-enoyl-sn-glycerol 3-phosphate + H+ + Phosphate in the cytosol. Acyl-phosphate:glycerol-3-phosphate acyltransferase (C18:1), encoded by WP_060470493.1.
- 1-octadec-11-enoyl-sn-glycerol 3-phosphate + Cis-octadec-11-enoyl-[acyl-carrier protein] (n-C18:1) -> Acyl carrier protein + 1,2-dioctadec-11-enoyl-sn-glycerol 3-phosphate in the cytosol. 1-octadec-7-enoyl-sn-glycerol 3-phosphate O-acyltransferase (n-C18:1) (EC 2.3.1.51), no gene assigned.
- CTP + H+ + 1,2-dioctadec-11-enoyl-sn-glycerol 3-phosphate -> CDP-1,2-dioctadec-11-enoylglycerol + Diphosphate in the cytosol. CDP-diacylglycerol synthetase (n-C18:1) (EC 2.7.7.41), encoded by WP_060470757.1.
- CDP-1,2-dioctadec-11-enoylglycerol + Glycerol 3-phosphate -> CMP + H+ + Phosphatidylglycerophosphate (dioctadec-11-enoyl, n-C18:1) in the cytosol. Phosphatidylglycerol synthase (n-C18:1) (EC 2.7.8.5), no gene assigned.
- CDP-1,2-dioctadec-11-enoylglycerol + L-Serine -> CMP + H+ + Phosphatidylserine (dioctadec-11-enoyl, n-C18:1) in the cytosol. Phosphatidylserine syntase (n-C18:1) (EC 2.7.8.8), no gene assigned.
- H+ + Phosphatidylserine (dioctadec-11-enoyl, n-C18:1) -> CO2 + Phosphatidylethanolamine (dioctadec-11-enoyl, n-C18:1) in the cytosol. Phosphatidylserine decarboxylase (n-C18:1) (EC 4.1.1.65), no gene assigned.
- 1,2-Diacyl-sn-glycerol (didodecanoyl, n-C12:0) + ATP -> ADP + H+ + 1,2-didodecanoyl-sn-glycerol 3-phosphate in the cytosol. Diacylglycerol kinase (n-C12:0), encoded by WP_060470350.1.
- 1,2-Diacyl-sn-glycerol (ditetradecanoyl, n-C14:0) + ATP -> ADP + H+ + 1,2-ditetradecanoyl-sn-glycerol 3-phosphate in the cytosol. Diacylglycerol kinase (n-C14:0), encoded by WP_060470350.1.
- 1,2-Diacyl-sn-glycerol (dihexadecanoyl, n-C16:0) + ATP -> ADP + H+ + 1,2-dihexadecanoyl-sn-glycerol 3-phosphate in the cytosol. Diacylglycerol kinase (n-C16:0) (EC 2.7.1.107), encoded by WP_060470350.1.
- 1,2-Diacyl-sn-glycerol (dioctadec-11-enoyl, n-C18:1) + ATP -> ADP + H+ + 1,2-dioctadec-11-enoyl-sn-glycerol 3-phosphate in the cytosol. Diacylglycerol kinase (n-C18:1), encoded by WP_060470350.1.
- 2-octadecanoyl-sn-glycerol 3-phosphate + H2O -> Glycerol 3-phosphate + 2 H+ + Octadecanoate (n-C18:0) in the cytosol. Lysophospholipase L2 (2-acylglycerophosphotidate, n-C18:0) (EC 3.1.1.5), no gene assigned.
- Dodecanoyl-ACP (n-C12:0ACP) + Glycerol 3-phosphate -> 1-dodecanoyl-sn-glycerol 3-phosphate + Acyl carrier protein in the cytosol. Glycerol-3-phosphate acyltransferase (C12:0) (EC 2.3.1.15), encoded by plsX.
- Glycerol 3-phosphate + Myristoyl-ACP (n-C14:0ACP) -> 1-tetradecanoyl-sn-glycerol 3-phosphate + Acyl carrier protein in the cytosol. Glycerol-3-phosphate acyltransferase (C14:0) (EC 2.3.1.15), encoded by plsX.
- Glycerol 3-phosphate + Palmitoyl-ACP (n-C16:0ACP) -> 1-hexadecanoyl-sn-glycerol 3-phosphate + Acyl carrier protein in the cytosol. Glycerol-3-phosphate acyltransferase (C16:0) (EC 2.3.1.15), encoded by plsX or WP_060470493.1.
- Glycerol 3-phosphate + Octadecanoyl-ACP (n-C18:0ACP) -> 1-octadecanoyl-sn-glycerol 3-phosphate + Acyl carrier protein in the cytosol. Glycerol-3-phosphate acyltransferase (C18:0) (EC 2.3.1.15), encoded by plsX or WP_060470493.1.
- Glycerol 3-phosphate + Cis-octadec-11-enoyl-[acyl-carrier protein] (n-C18:1) -> 1-octadec-11-enoyl-sn-glycerol 3-phosphate + Acyl carrier protein in the cytosol. Glycerol-3-phosphate acyltransferase (C18:1) (EC 2.3.1.15), encoded by plsX or WP_060470493.1.
- Glycerol 3-phosphate + NAD+ <-> Dihydroxyacetone phosphate + H+ + NADH in the cytosol. Glycerol-3-phosphate dehydrogenase (NAD) (EC 1.1.1.94), encoded by DQL78_RS04305.
- 2-Acyl-sn-glycero-3-phosphoethanolamine (n-C12:0) + H2O -> Dodecanoate (n-C12:0) + Sn-Glycero-3-phosphoethanolamine + H+ in the cytosol. Lysophospholipase L2 (2-acylglycerophosphoethanolamine, n-C12:0), no gene assigned.
- Sn-Glycero-3-phosphoethanolamine + H2O -> Ethanolamine + Glycerol 3-phosphate + H+ in the cytosol. Glycerophosphodiester phosphodiesterase (Glycerophosphoethanolamine) (EC 3.1.4.46), encoded by WP_060470506.1 or WP_060470791.1.
- 2-Acyl-sn-glycero-3-phosphoethanolamine (n-C14:0) + H2O -> Sn-Glycero-3-phosphoethanolamine + H+ + Tetradecanoate (n-C14:0) in the cytosol. Lysophospholipase L2 (2-acylglycerophosphoethanolamine, n-C14:0), no gene assigned.
- 2-Acyl-sn-glycero-3-phosphoethanolamine (n-C18:0) + H2O -> Sn-Glycero-3-phosphoethanolamine + H+ + Octadecanoate (n-C18:0) in the cytosol. Lysophospholipase L2 (2-acylglycerophosphoethanolamine, n-C18:0) (EC 3.1.1.5), encoded by WP_060470251.1.
- 2-Acyl-sn-glycero-3-phosphoethanolamine (n-C18:1) + H2O -> Sn-Glycero-3-phosphoethanolamine + H+ + Octadecenoate (n-C18:1) in the cytosol. Lysophospholipase L2 (2-acylglycerophosphoethanolamine, n-C18:1), no gene assigned.
- 2-Acyl-sn-glycero-3-phosphoglycerol (n-C12:0) + H2O -> Dodecanoate (n-C12:0) + Glycerophosphoglycerol + H+ in the cytosol. Lysophospholipase L2 (2-acylglycerophosphoglycerol, n-C12:0), no gene assigned.
- Glycerophosphoglycerol + H2O -> Glycerol + Glycerol 3-phosphate + H+ in the cytosol. Glycerophosphodiester phosphodiesterase (Glycerophosphoglycerol) (EC 3.1.4.46), encoded by WP_060470506.1 or WP_060470791.1.
- 2-Acyl-sn-glycero-3-phosphoglycerol (n-C14:0) + H2O -> Glycerophosphoglycerol + H+ + Tetradecanoate (n-C14:0) in the cytosol. Lysophospholipase L2 (2-acylglycerophosphoglycerol, n-C14:0), no gene assigned.
- 2-Acyl-sn-glycero-3-phosphoglycerol (n-C18:1) + H2O -> Glycerophosphoglycerol + H+ + Octadecenoate (n-C18:1) in the cytosol. Lysophospholipase L2 (2-acylglycerophosphoglycerol, n-C18:1), no gene assigned.
- H2O + 1,2-didodecanoyl-sn-glycerol 3-phosphate -> 1,2-Diacyl-sn-glycerol (didodecanoyl, n-C12:0) + Phosphate in the periplasm. Phosphatidate phosphatase (periplasmic, n-C12:0), no gene assigned.
- H2O + 1,2-ditetradecanoyl-sn-glycerol 3-phosphate -> 1,2-Diacyl-sn-glycerol (ditetradecanoyl, n-C14:0) + Phosphate in the periplasm. Phosphatidate phosphatase (periplasmic, n-C14:0), no gene assigned.
- H2O + 1,2-dihexadecanoyl-sn-glycerol 3-phosphate -> 1,2-Diacyl-sn-glycerol (dihexadecanoyl, n-C16:0) + Phosphate in the periplasm. Phosphatidate phosphatase (periplasmic, n-C16:0) (EC 3.1.3.4), no gene assigned.
- H2O + 1,2-dioctadec-11-enoyl-sn-glycerol 3-phosphate -> 1,2-Diacyl-sn-glycerol (dioctadec-11-enoyl, n-C18:1) + Phosphate in the periplasm. Phosphatidate phosphatase (periplasmic, n-C18:1), no gene assigned.
- H2O + Phosphatidylglycerophosphate (didodecanoyl, n-C12:0) -> Phosphatidylglycerol (didodecanoyl, n-C12:0) + Phosphate in the periplasm. Phosphatidylglycerol phosphate phosphatase (periplasm, n-C14:0) (EC 3.1.3.27), no gene assigned.
- H2O + Phosphatidylglycerol (didodecanoyl, n-C12:0) -> 2-Acyl-sn-glycero-3-phosphoglycerol (n-C12:0) + Dodecanoate (n-C12:0) + H+ in the periplasm. Phospholipase A1 (phosphatidylglycerol, n-C12:0) (periplasm), no gene assigned.
- H2O + Phosphatidylglycerophosphate (ditetradecanoyl, n-C14:0) -> Phosphatidylglycerol (ditetradecanoyl, n-C14:0) + Phosphate in the periplasm. Phosphatidylglycerol phosphate phosphatase (periplasm, n-C14:0), no gene assigned.
- H2O + Phosphatidylglycerol (ditetradecanoyl, n-C14:0) -> 2-Acyl-sn-glycero-3-phosphoglycerol (n-C14:0) + H+ + Tetradecanoate (n-C14:0) in the periplasm. Phospholipase A1 (phosphatidylglycerol, n-C14:0) (periplasm), no gene assigned.
- H2O + Phosphatidylglycerophosphate (dihexadecanoyl, n-C16:0) -> Phosphatidylglycerol (dihexadecanoyl, n-C16:0) + Phosphate in the periplasm. Phosphatidylglycerol phosphate phosphatase (periplasm, n-C16:0) (EC 3.1.3.27), no gene assigned.
- H2O + Phosphatidylglycerol (dihexadecanoyl, n-C16:0) -> 1-Acyl-sn-glycero-3-phosphoglycerol (n-C16:0) + H+ + Hexadecanoate (n-C16:0) in the periplasm. Phospholipase A2 (phosphatidylglycerol, n-C16:0) (periplasm), no gene assigned.
- 1-Acyl-sn-glycero-3-phosphoglycerol (n-C16:0) + H2O -> Glycerophosphoglycerol + H+ + Hexadecanoate (n-C16:0) in the periplasm. Lysophospholipase L1 (2-acylglycerophosphoglycerol, n-C16:0) (periplasm), no gene assigned.
- H2O + Phosphatidylglycerophosphate (dioctadec-11-enoyl, n-C18:1) -> Phosphatidylglycerol (dioctadec-11-enoyl, n-C18:1) + Phosphate in the periplasm. Phosphatidylglycerol phosphate phosphatase (periplasm, n-C18:1) (EC 3.1.3.27), no gene assigned.
- H2O + Phosphatidylglycerol (dioctadec-11-enoyl, n-C18:1) -> 2-Acyl-sn-glycero-3-phosphoglycerol (n-C18:1) + H+ + Octadecenoate (n-C18:1) in the periplasm. Phospholipase A1 (phosphatidylglycerol, n-C18:1) (periplasm), no gene assigned.
- H2O + 1,2-dioctadecanoyl-sn-glycerol 3-phosphate -> 2-octadecanoyl-sn-glycerol 3-phosphate + Octadecanoate (n-C18:0) in the periplasm. Phospholipase A1 (phosphatidate, n-C18:0) (periplasm) (EC 3.1.1.32), no gene assigned.
- H2O + Phosphatidylethanolamine (didodecanoyl, n-C12:0) -> 2-Acyl-sn-glycero-3-phosphoethanolamine (n-C12:0) + Dodecanoate (n-C12:0) + H+ in the periplasm. Phospholipase A1 (phosphatidylethanolamine, n-C12:0) (periplasm), no gene assigned.
- H2O + Phosphatidylethanolamine (ditetradecanoyl, n-C14:0) -> 2-Acyl-sn-glycero-3-phosphoethanolamine (n-C14:0) + H+ + Tetradecanoate (n-C14:0) in the periplasm. Phospholipase A1 (phosphatidylethanolamine, n-C14:0) (periplasm), no gene assigned.
- H2O + Phosphatidylethanolamine (ditetradec-7-enoyl, n-C14:1) -> 2-Acyl-sn-glycero-3-phosphoethanolamine (n-C14:1) + H+ + Tetradecenoate (n-C14:1) in the periplasm. Phospholipase A1 (phosphatidylethanolamine, n-C14:1) (periplasm), no gene assigned.
- H2O + Phosphatidylethanolamine (dihexadecanoyl, n-C16:0) -> 2-Acyl-sn-glycero-3-phosphoethanolamine (n-C16:0) + H+ + Hexadecanoate (n-C16:0) in the periplasm. Phospholipase A1 (phosphatidylethanolamine, n-C16:0) (periplasm) (EC 3.1.1.32), no gene assigned.
- H2O + Phosphatidylethanolamine (dioctadecanoyl, n-C18:0) -> 2-Acyl-sn-glycero-3-phosphoethanolamine (n-C18:0) + H+ + Octadecanoate (n-C18:0) in the periplasm. Phospholipase A1 (phosphatidylethanolamine, n-C18:0) (periplasm) (EC 3.1.1.32), no gene assigned.
- H2O + Phosphatidylethanolamine (dioctadec-11-enoyl, n-C18:1) -> 2-Acyl-sn-glycero-3-phosphoethanolamine (n-C18:1) + H+ + Octadecenoate (n-C18:1) in the periplasm. Phospholipase A1 (phosphatidylethanolamine, n-C18:1) (periplasm), no gene assigned.
- 5 H+ + 3 NADH + Sulfite -> 3 H2O + Hydrogen sulfide + 3 NAD+ in the cytosol. Sulfite reductase, no gene assigned.

Genes: plsX, WP_060470493.1, WP_060470350.1, WP_060470757.1, DQL78_RS04305, WP_060470506.1, WP_060470791.1, WP_060470251.1

Subsystem: Glycerophospholipid metabolism